Cardiolipin Biosynthesis CL(a-15:0/21:0/i-22:0/23:0) (SMP0253000)

Organism: Homo sapiens
Category: Metabolite Pathway / Metabolic

Description:
Cardiolipin (CL) is an important component of the inner mitochondrial membrane where it constitutes about 20% of the total lipid composition. It is essential for the optimal function of numerous enzymes that are involved in mitochondrial energy metabolism (Wikipedia). Cardiolipin biosynthesis occurs mainly in the mitochondria, but there also exists an alternative synthesis route for CDP-diacylglycerol that takes place in the endoplasmic reticulum. This second route may supplement this pathway. All membrane-localized enzymes are coloured dark green in the image. First, dihydroxyacetone phosphate (or glycerone phosphate) from glycolysis is used by the cytosolic enzyme glycerol-3-phosphate dehydrogenase [NAD(+)] to synthesize sn-glycerol 3-phosphate. Second, the mitochondrial outer membrane enzyme glycerol-3-phosphate acyltransferase esterifies an acyl-group to the sn-1 position of sn-glycerol 3-phosphate to form 1-acyl-sn-glycerol 3-phosphate (lysophosphatidic acid or LPA). Third, the enzyme 1-acyl-sn-glycerol-3-phosphate acyltransferase converts LPA into phosphatidic acid (PA or 1,2-diacyl-sn-glycerol 3-phosphate) by esterifying an acyl-group to the sn-2 position of the glycerol backbone. PA is then transferred to the inner mitochondrial membrane to continue cardiolipin synthesis. Fourth, magnesium-dependent phosphatidate cytidylyltransferase catalyzes the conversion of PA into CDP-diacylglycerol. Fifth, CDP-diacylglycerol--glycerol-3-phosphate 3-phosphatidyltransferase synthesizes phosphatidylglycerophosphate (PGP). Sixth, phosphatidylglycerophosphatase and protein-tyrosine phosphatase dephosphorylates PGP to form phosphatidylglycerol (PG). Last, cardiolipin synthase catalyzes the synthesis of cardiolipin by transferring a phosphatidyl group from a second CDP-diacylglycerol to PG. It requires a divalent metal cation cofactor.

Reactions among these elements:
1. Dihydroxyacetone phosphate + NADH => Glycerol 3-phosphate + NAD; enzyme: Glycerol-3-phosphate dehydrogenase [NAD(+)], cytoplasmic (GPD1)

Proteins:
Glycerol-3-phosphate dehydrogenase [NAD(+)], cytoplasmic (GPD1, P21695); 1-Acyl-sn-glycerol-3-phosphate acyltransferase epsilon (AGPAT5, Q9NUQ2); Phosphatidate cytidylyltransferase 2 (CDS2, O95674); CDP-diacylglycerol--glycerol-3-phosphate 3-phosphatidyltransferase, mitochondrial (PGS1, Q32NB8); Phosphatidylglycerophosphatase and protein-tyrosine phosphatase 1 (PTPMT1, Q8WUK0); Cardiolipin synthase (CRLS1, Q9UJA2); Glycerol-3-phosphate acyltransferase

Genes in the diagram:
GPAM

Metabolites:
Anteisopentadecanoyl-CoA; Coenzyme A; Cytidine monophosphate; Cytidine triphosphate; Dihydroxyacetone phosphate; Glycerol 3-phosphate; Heneicosanoyl-CoA; Hydrogen Ion; NAD; NADH; PG(16:0/16:0); Phosphate; Pyrophosphate; Water

References:
PMID 16678169, PMID 21173190, PMID 22409430, PMID 16460752, PMID 24549054, PMID 7772607, PMID 14702039, PMID 17974005